Metabolic pathways - Trichophyton verrucosum (part 4 of 9)
KEGG pathway tve01100
Organism: Trichophyton verrucosum (Eukaryotes > Fungi > Ascomycetes > Eurotiomycetes)
The steps and any description are KEGG's general ones. This genome's genes are matched to them by orthology.

## beta-Oxidation (module M00087, partly present)
24. 3-Oxohexanoyl-CoA <=> Butanoyl-CoA + Acetyl-CoA. Acetyl-CoA + Butanoyl-CoA <=> CoA + 3-Oxohexanoyl-CoA (R01177, EC 2.3.1.16, 2.3.1.9). Catalysed by acetyl-CoA C-acetyltransferase: TRV_01072, TRV_02543; acetyl-CoA acyltransferase 1: TRV_05065, TRV_05734.
25. Butanoyl-CoA <=> Crotonoyl-CoA. Butanoyl-CoA + FAD <=> FADH2 + Crotonoyl-CoA (R01175, EC 1.3.3.6, 1.3.8.7). Catalysed by acyl-CoA oxidase: TRV_04366; acyl-CoA dehydrogenase: TRV_04244, TRV_04856; short-chain 2-methylacyl-CoA dehydrogenase: TRV_02137.
26. Crotonoyl-CoA <=> (S)-3-Hydroxybutanoyl-CoA. (S)-3-Hydroxybutanoyl-CoA <=> Crotonoyl-CoA + H2O (R03026, EC 4.2.1.17). Catalysed by enoyl-CoA hydratase: TRV_06208.
27. (S)-3-Hydroxybutanoyl-CoA <=> Acetoacetyl-CoA. Reaction R01975. No gene is listed for this step.
28. Acetoacetyl-CoA <=> Acetyl-CoA. Reaction R00238 (TRV_01072, TRV_02543, TRV_05065, TRV_05734), as in step 1 of module M00095.

## Ergocalciferol biosynthesis, FPP => ergosterol/ergocalciferol (module M00102, partly present)
1. trans,trans-Farnesyl diphosphate <=> Presqualene diphosphate. 2 trans,trans-Farnesyl diphosphate <=> Diphosphate + Presqualene diphosphate (R00702, EC 2.5.1.21). Catalysed by farnesyl-diphosphate farnesyltransferase: TRV_00831.
2. Presqualene diphosphate <=> Squalene. Presqualene diphosphate + NADPH + H+ <=> Diphosphate + Squalene + NADP+ (R02872, EC 2.5.1.21). Catalysed by farnesyl-diphosphate farnesyltransferase: TRV_00831.
3. Squalene <=> (S)-2,3-Epoxysqualene. Squalene + Oxygen + [Reduced NADPH---hemoprotein reductase] <=> (S)-2,3-Epoxysqualene + [Oxidized NADPH---hemoprotein reductase] + H2O (R02874, EC 1.14.14.17). Catalysed by squalene monooxygenase: TRV_00314.
4. (S)-2,3-Epoxysqualene <=> Lanosterol (R03199, EC 5.4.99.7). Catalysed by lanosterol synthase: TRV_05691.
5. Lanosterol <=> 4,4-Dimethyl-5alpha-cholesta-8,14,24-trien-3beta-ol. Lanosterol + 3 [Reduced NADPH---hemoprotein reductase] + 3 Oxygen <=> 4,4-Dimethyl-5alpha-cholesta-8,14,24-trien-3beta-ol + Formate + 3 [Oxidized NADPH---hemoprotein reductase] + 4 H2O (R05640, EC 1.14.14.154). Catalysed by sterol 14alpha-demethylase: TRV_00734, TRV_06889.
6. 4,4-Dimethyl-5alpha-cholesta-8,14,24-trien-3beta-ol <=> 14-Demethyllanosterol. 14-Demethyllanosterol + NADP+ <=> 4,4-Dimethyl-5alpha-cholesta-8,14,24-trien-3beta-ol + NADPH + H+ (R05639, EC 1.3.1.70). Catalysed by Delta14-sterol reductase: TRV_00674, TRV_01214.
7. 14-Demethyllanosterol <=> 4alpha-Methylzymosterol-4-carboxylate. Reaction R07509. No gene is listed for this step.
8. 4alpha-Methylzymosterol-4-carboxylate <=> 3-Keto-4-methylzymosterol. 4alpha-Methylzymosterol-4-carboxylate + NADP+ <=> 3-Keto-4-methylzymosterol + NADPH + H+ + CO2 (R07494, EC 1.1.1.170). Catalysed by sterol-4alpha-carboxylate 3-dehydrogenase (decarboxylating): TRV_01960, TRV_04269.
9. 3-Keto-4-methylzymosterol <=> 4alpha-Methylzymosterol. 3-Keto-4-methylzymosterol + NADPH + H+ <=> 4alpha-Methylzymosterol + NADP+ (R07495, EC 1.1.1.270). Catalysed by 3-keto steroid reductase: TRV_04668.
10. 4alpha-Methylzymosterol <=> 4alpha-Carboxy-5alpha-cholesta-8,24-dien-3beta-ol. Reaction R12403. No gene is listed for this step.
11. 4alpha-Carboxy-5alpha-cholesta-8,24-dien-3beta-ol <=> Zymosterone. 4alpha-Carboxy-5alpha-cholesta-8,24-dien-3beta-ol + NADP+ <=> Zymosterone + NADPH + H+ + CO2 (R12404, EC 1.1.1.170). Catalysed by sterol-4alpha-carboxylate 3-dehydrogenase (decarboxylating): TRV_01960, TRV_04269.
12. Zymosterone <=> Zymosterol. Zymosterone + NADPH + H+ <=> Zymosterol + NADP+ (R12405, EC 1.1.1.270). Catalysed by 3-keto steroid reductase: TRV_04668.
13. Zymosterol <=> Fecosterol. S-Adenosyl-L-methionine + Zymosterol <=> S-Adenosyl-L-homocysteine + Fecosterol (R04427, EC 2.1.1.41). Catalysed by sterol 24-C-methyltransferase: TRV_02353, TRV_06345.
14. Fecosterol <=> Episterol (R07497). Catalysed by C-8 sterol isomerase: TRV_04209.
15. Episterol <=> 5-Dehydroepisterol. Episterol + 2 Ferrocytochrome b5 + Oxygen + 2 H+ <=> 5-Dehydroepisterol + 2 Ferricytochrome b5 + 2 H2O (R07491, EC 1.14.19.20). Catalysed by Delta7-sterol 5-desaturase: TRV_05362, TRV_06270.
16. 5-Dehydroepisterol <=> Ergosta-5,7,22,24(28)-tetraen-3beta-ol. 5-Dehydroepisterol + NADPH + H+ + Oxygen <=> Ergosta-5,7,22,24(28)-tetraen-3beta-ol + NADP+ + 2 H2O (R07506, EC 1.14.19.41). Catalysed by sterol 22-desaturase: TRV_05093.
17. Ergosta-5,7,22,24(28)-tetraen-3beta-ol <=> Ergosterol. Ergosterol + NADP+ <=> Ergosta-5,7,22,24(28)-tetraen-3beta-ol + NADPH + H+ (R05641, EC 1.3.1.71). Catalysed by Delta24(24(1))-sterol reductase: TRV_06009, TRV_06893.
18. Ergosterol <=> Vitamin D2. Ergosterol + hn <=> Vitamin D2 (R03677). Non-enzymatic.

## Citrate cycle (TCA cycle, Krebs cycle) (module M00009, partly present)
1. Acetyl-CoA + Oxaloacetate <=> Citrate. Reaction R00351 (TRV_04699, TRV_06960), as in step 1 of module M00010.
2. Citrate <=> Isocitrate. Reaction R01325 (TRV_03999), as in step 2 of module M00010. Then: Reaction R01900 (TRV_03999), as in step 2 of module M00010. Alternatively: Reaction R01324 (TRV_03999), as in step 2 of module M00010.
3. Isocitrate <=> 2-Oxoglutarate. Reaction R01899 (TRV_05321), as in step 3 of module M00010. Then: Reaction R00268 (TRV_05321), as in step 3 of module M00010. Alternatively: Reaction R00267 (TRV_05321), as in step 3 of module M00010. Alternatively: Reaction R00709 (TRV_04041, TRV_06462), as in step 3 of module M00010.
4. 2-Oxoglutarate + Enzyme N6-(lipoyl)lysine => [Dihydrolipoyllysine-residue succinyltransferase] S-succinyldihydrolipoyllysine. 2-Oxoglutarate + Thiamin diphosphate <=> 3-Carboxy-1-hydroxypropyl-ThPP + CO2 (R00621, EC 1.2.4.2). Catalysed by 2-oxoglutarate dehydrogenase E1 component: TRV_04661. Then: 3-Carboxy-1-hydroxypropyl-ThPP + Enzyme N6-(lipoyl)lysine <=> [Dihydrolipoyllysine-residue succinyltransferase] S-succinyldihydrolipoyllysine + Thiamin diphosphate (R03316, EC 1.2.4.2). Catalysed by 2-oxoglutarate dehydrogenase E1 component: TRV_04661. Alternatively: 2-Oxoglutarate + Enzyme N6-(lipoyl)lysine <=> [Dihydrolipoyllysine-residue succinyltransferase] S-succinyldihydrolipoyllysine + CO2 (R01700, EC 1.2.4.2). Catalysed by 2-oxoglutarate dehydrogenase E1 component: TRV_04661.
5. [Dihydrolipoyllysine-residue succinyltransferase] S-succinyldihydrolipoyllysine => Succinyl-CoA + Enzyme N6-(dihydrolipoyl)lysine. Succinyl-CoA + Enzyme N6-(dihydrolipoyl)lysine <=> CoA + [Dihydrolipoyllysine-residue succinyltransferase] S-succinyldihydrolipoyllysine (R02570, EC 2.3.1.61). Catalysed by 2-oxoglutarate dehydrogenase E2 component (dihydrolipoamide succinyltransferase): TRV_05529.
6. Enzyme N6-(dihydrolipoyl)lysine <=> Enzyme N6-(lipoyl)lysine. Reaction R07618. No gene is listed for this step.
7. Succinyl-CoA <=> Succinate. GTP + Succinate + CoA <=> GDP + Orthophosphate + Succinyl-CoA (R00432, EC 6.2.1.4). Catalysed by succinyl-CoA synthetase alpha subunit: TRV_04876, TRV_04944; succinyl-CoA synthetase beta subunit: TRV_00293. Alternatively: ITP + Succinate + CoA <=> IDP + Orthophosphate + Succinyl-CoA (R00727, EC 6.2.1.4). Catalysed by succinyl-CoA synthetase alpha subunit: TRV_04876, TRV_04944; succinyl-CoA synthetase beta subunit: TRV_00293.
8. Succinate <=> Fumarate. Quinone + Succinate <=> Hydroquinone + Fumarate (R02164, EC 1.3.5.1). Catalysed by succinate dehydrogenase (ubiquinone) flavoprotein subunit: TRV_04812; succinate dehydrogenase (ubiquinone) iron-sulfur subunit: TRV_07643; succinate dehydrogenase (ubiquinone) cytochrome b560 subunit: TRV_00347; succinate dehydrogenase (ubiquinone) membrane anchor subunit: TRV_06423.
9. Fumarate <=> (S)-Malate. (S)-Malate <=> Fumarate + H2O (R01082, EC 4.2.1.2). Catalysed by fumarate hydratase, class II: TRV_05800.
10. (S)-Malate <=> Oxaloacetate. Reaction R00342 (TRV_00150, TRV_04780), as in step 6 of module M00012.

## Cholesterol biosynthesis, FPP => cholesterol (module M00101, partly present)
1. trans,trans-Farnesyl diphosphate <=> Presqualene diphosphate. Reaction R00702 (TRV_00831), as in step 1 of module M00102.
2. Presqualene diphosphate <=> Squalene. Reaction R02872 (TRV_00831), as in step 2 of module M00102.
3. Squalene <=> (S)-2,3-Epoxysqualene. Reaction R02874 (TRV_00314), as in step 3 of module M00102.
4. (S)-2,3-Epoxysqualene <=> Lanosterol. Reaction R03199 (TRV_05691), as in step 4 of module M00102.
5. Lanosterol <=> 4,4-Dimethyl-5alpha-cholesta-8,14,24-trien-3beta-ol. Reaction R05640 (TRV_00734, TRV_06889), as in step 5 of module M00102.
6. 4,4-Dimethyl-5alpha-cholesta-8,14,24-trien-3beta-ol <=> 14-Demethyllanosterol. Reaction R05639 (TRV_00674, TRV_01214), as in step 6 of module M00102.
7. 14-Demethyllanosterol <=> 4alpha-Methylzymosterol-4-carboxylate. Reaction R07509. No gene is listed for this step.
8. 4alpha-Methylzymosterol-4-carboxylate <=> 3-Keto-4-methylzymosterol. Reaction R07494 (TRV_01960, TRV_04269), as in step 8 of module M00102.
9. 3-Keto-4-methylzymosterol <=> 4alpha-Methylzymosterol. Reaction R07495 (TRV_04668), as in step 9 of module M00102.
10. 4alpha-Methylzymosterol <=> 4alpha-Carboxy-5alpha-cholesta-8,24-dien-3beta-ol. Reaction R12403. No gene is listed for this step.
11. 4alpha-Carboxy-5alpha-cholesta-8,24-dien-3beta-ol <=> Zymosterone. Reaction R12404 (TRV_01960, TRV_04269), as in step 11 of module M00102.
12. Zymosterone <=> Zymosterol. Reaction R12405 (TRV_04668), as in step 12 of module M00102.
13. Zymosterol <=> 5alpha-Cholest-8-en-3beta-ol. Reaction R07498. No gene is listed for this step.
14. 5alpha-Cholest-8-en-3beta-ol <=> Lathosterol. Lathosterol <=> 5alpha-Cholest-8-en-3beta-ol (R03353, EC 5.3.3.5). Catalysed by cholestenol Delta-isomerase: TRV_04622.
15. Lathosterol <=> 7-Dehydrocholesterol. Lathosterol + 2 Ferrocytochrome b5 + Oxygen + 2 H+ <=> 7-Dehydrocholesterol + 2 Ferricytochrome b5 + 2 H2O (R07215, EC 1.14.19.20). Catalysed by Delta7-sterol 5-desaturase: TRV_05362, TRV_06270.
16. 7-Dehydrocholesterol <=> Cholesterol. Reaction R01451 or R01456. No gene is listed for this step.

## Tetrahydrofolate biosynthesis, GTP => THF (module M00126, partly present)
1. GTP <=> Formamidopyrimidine nucleoside triphosphate. GTP + H2O <=> Formamidopyrimidine nucleoside triphosphate (R00428, EC 3.5.4.16). Catalysed by GTP cyclohydrolase IA: TRV_05961.
2. Formamidopyrimidine nucleoside triphosphate <=> 2,5-Diaminopyrimidine nucleoside triphosphate. Formamidopyrimidine nucleoside triphosphate + H2O <=> 2,5-Diaminopyrimidine nucleoside triphosphate + Formate (R05046, EC 3.5.4.16). Catalysed by GTP cyclohydrolase IA: TRV_05961.
3. 2,5-Diaminopyrimidine nucleoside triphosphate <=> 2,5-Diamino-6-(5'-triphosphoryl-3',4'-trihydroxy-2'-oxopentyl)-amino-4-oxopyrimidine (R05048, EC 3.5.4.16). Catalysed by GTP cyclohydrolase IA: TRV_05961.
4. 2,5-Diamino-6-(5'-triphosphoryl-3',4'-trihydroxy-2'-oxopentyl)-amino-4-oxopyrimidine <=> 7,8-Dihydroneopterin 3'-triphosphate. 7,8-Dihydroneopterin 3'-triphosphate + H2O <=> 2,5-Diamino-6-(5'-triphosphoryl-3',4'-trihydroxy-2'-oxopentyl)-amino-4-oxopyrimidine (R04639, EC 3.5.4.16). Catalysed by GTP cyclohydrolase IA: TRV_05961.
5. 7,8-Dihydroneopterin 3'-triphosphate <=> Dihydroneopterin phosphate. Reaction R04638. No gene is listed for this step.
6. Dihydroneopterin phosphate <=> 7,8-Dihydroneopterin. Reaction R04621. No gene is listed for this step.
* Alternative to steps 5-6: 7,8-Dihydroneopterin 3'-triphosphate <=> 7,8-Dihydroneopterin. 7,8-Dihydroneopterin 3'-triphosphate + 3 H2O <=> 7,8-Dihydroneopterin + 3 Orthophosphate (R04620, EC 3.1.3.1). Catalysed by alkaline phosphatase: TRV_03656, TRV_06682; alkaline phosphatase D: TRV_05225, TRV_06770.
7. 7,8-Dihydroneopterin <=> 6-(Hydroxymethyl)-7,8-dihydropterin. Reaction R03504. No gene is listed for this step.
8. 6-(Hydroxymethyl)-7,8-dihydropterin <=> 6-Hydroxymethyl-7,8-dihydropterin diphosphate. ATP + 6-(Hydroxymethyl)-7,8-dihydropterin <=> AMP + 6-Hydroxymethyl-7,8-dihydropterin diphosphate (R03503, EC 2.7.6.3). Catalysed by 2-amino-4-hydroxy-6-hydroxymethyldihydropteridine diphosphokinase / dihydropteroate synthase: TRV_03584.
9. From the product of step 7: 6-(Hydroxymethyl)-7,8-dihydropterin <=> Dihydropteroate. 6-(Hydroxymethyl)-7,8-dihydropterin + 4-Aminobenzoate <=> Dihydropteroate + H2O (R03066, EC 2.5.1.15). Catalysed by 2-amino-4-hydroxy-6-hydroxymethyldihydropteridine diphosphokinase / dihydropteroate synthase: TRV_03584.
10. From the product of step 8: 6-Hydroxymethyl-7,8-dihydropterin diphosphate <=> Dihydropteroate. 6-Hydroxymethyl-7,8-dihydropterin diphosphate + 4-Aminobenzoate <=> Diphosphate + Dihydropteroate (R03067, EC 2.5.1.15). Catalysed by 2-amino-4-hydroxy-6-hydroxymethyldihydropteridine diphosphokinase / dihydropteroate synthase: TRV_03584.
11. Dihydropteroate <=> Dihydrofolate. ATP + Dihydropteroate + L-Glutamate <=> ADP + Orthophosphate + Dihydrofolate (R02237, EC 6.3.2.12, 6.3.2.17). Catalysed by folylpolyglutamate synthase: TRV_00975, TRV_05205; dihydrofolate synthase: TRV_05429.
12. Dihydrofolate <=> Tetrahydrofolate. Tetrahydrofolate + NAD+ <=> Dihydrofolate + NADH + H+ (R00936, EC 1.5.1.3). Catalysed by dihydrofolate reductase: TRV_07071. Alternatively: Tetrahydrofolate + NADP+ <=> Dihydrofolate + NADPH + H+ (R00939, EC 1.5.1.3). Catalysed by dihydrofolate reductase: TRV_07071.

## GPI-anchor biosynthesis, core oligosaccharide (module M00065, partly present)
1. 1-Phosphatidyl-D-myo-inositol <=> (GlcNAc)1 (Ino-P)1. UDP-N-acetyl-D-glucosamine + 1-Phosphatidyl-D-myo-inositol <=> UDP + G00143 (R05916, EC 2.4.1.198). Catalysed by phosphatidylinositol N-acetylglucosaminyltransferase subunit A: TRV_07684; phosphatidylinositol N-acetylglucosaminyltransferase subunit C: TRV_00226; phosphatidylinositol N-acetylglucosaminyltransferase subunit Q: TRV_05310; phosphatidylinositol N-acetylglucosaminyltransferase subunit P: TRV_07905.
2. (GlcNAc)1 (Ino-P)1 <=> (GlcN)1 (Ino-P)1. G00143 + H2O <=> G00144 + Acetate (R05917, EC 3.5.1.89). Catalysed by N-acetylglucosaminylphosphatidylinositol deacetylase: TRV_08084.
3. (GlcN)1 (Ino-P)1 <=> (GlcN)1 (Ino(acyl)-P)1. G00144 + Palmitoyl-CoA <=> G00145 + CoA (R05918, EC 2.3.-.-). Catalysed by glucosaminylphosphatidylinositol acyltransferase: TRV_02639.
4. (GlcN)1 (Ino(acyl)-P)1 <=> (GlcN)1 (Ino(acyl)-P)1 (Man)1. Dolichyl phosphate D-mannose + G00145 <=> Dolichyl phosphate + G00146 (R05919, EC 2.4.1.-). Catalysed by GPI mannosyltransferase 1 subunit M: TRV_00828.
5. (GlcN)1 (Ino(acyl)-P)1 (Man)1 <=> (GlcN)1 (Ino(acyl)-P)1 (Man)2. G00146 + Dolichyl phosphate D-mannose <=> G13128 + Dolichyl phosphate (R12350, EC 2.4.1.-). Catalysed by GPI mannosyltransferase 2: TRV_05058.
6. (GlcN)1 (Ino(acyl)-P)1 (Man)2 <=> (GlcN)1 (Ino(acyl)-P)1 (Man)2 (EtN)1 (P)1. G13128 + Phosphatidylethanolamine <=> G00148 + 1,2-Diacyl-sn-glycerol (R12351, EC 2.7.-.-). Catalysed by GPI ethanolamine phosphate transferase 1: TRV_00999, TRV_08021.
7. (GlcN)1 (Ino(acyl)-P)1 (Man)2 (EtN)1 (P)1 <=> (GlcN)1 (Ino(acyl)-P)1 (Man)3 (EtN)1 (P)1. Dolichyl phosphate D-mannose + G00148 <=> Dolichyl phosphate + G00149 (R05922, EC 2.4.1.-). Catalysed by GPI mannosyltransferase 3: TRV_02983.
8. (GlcN)1 (Ino(acyl)-P)1 (Man)3 (EtN)1 (P)1 <=> (GlcN)1 (Ino(acyl)-P)1 (Man)3 (EtN)2 (P)2. Phosphatidylethanolamine + G00149 <=> 1,2-Diacyl-sn-glycerol + G13044 (R08107, EC 2.7.-.-). Catalysed by GPI ethanolamine phosphate transferase 2/3 subunit F: TRV_07405; GPI ethanolamine phosphate transferase 3 subunit O: TRV_07022.
9. (GlcN)1 (Ino(acyl)-P)1 (Man)3 (EtN)2 (P)2 <=> (GlcN)1 (Ino(acyl)-P)1 (Man)3 (EtN)3 (P)3. Phosphatidylethanolamine + G13044 <=> 1,2-Diacyl-sn-glycerol + G13152 (R12702, EC 2.7.-.-). Catalysed by GPI ethanolamine phosphate transferase 2/3 subunit F: TRV_07405; ethanolamine phosphate transferase 2 subunit G: TRV_07795.

## Leucine degradation, leucine => acetoacetate + acetyl-CoA (module M00036, partly present)
1. L-Leucine <=> 4-Methyl-2-oxopentanoate. L-Leucine + 2-Oxoglutarate <=> 4-Methyl-2-oxopentanoate + L-Glutamate (R01090, EC 2.6.1.42). Catalysed by branched-chain amino acid aminotransferase: TRV_05449, TRV_06156, TRV_06192.
2. 4-Methyl-2-oxopentanoate + Enzyme N6-(lipoyl)lysine => [Dihydrolipoyllysine-residue (2-methylpropanoyl)transferase] S-(3-methylbutanoyl)dihydrolipoyllysine. 4-Methyl-2-oxopentanoate + Thiamin diphosphate <=> 3-Methyl-1-hydroxybutyl-ThPP + CO2 (R07601, EC 1.2.4.4). Catalysed by 2-oxoisovalerate dehydrogenase E1 component subunit alpha: TRV_07197; 2-oxoisovalerate dehydrogenase E1 component subunit beta: TRV_04270. Then: 3-Methyl-1-hydroxybutyl-ThPP + Enzyme N6-(lipoyl)lysine <=> [Dihydrolipoyllysine-residue (2-methylpropanoyl)transferase] S-(3-methylbutanoyl)dihydrolipoyllysine + Thiamin diphosphate (R07602, EC 1.2.4.4). Catalysed by 2-oxoisovalerate dehydrogenase E1 component subunit alpha: TRV_07197; 2-oxoisovalerate dehydrogenase E1 component subunit beta: TRV_04270.
3. [Dihydrolipoyllysine-residue (2-methylpropanoyl)transferase] S-(3-methylbutanoyl)dihydrolipoyllysine <=> 3-Methylbutanoyl-CoA + Enzyme N6-(dihydrolipoyl)lysine. 3-Methylbutanoyl-CoA + Enzyme N6-(dihydrolipoyl)lysine <=> CoA + [Dihydrolipoyllysine-residue (2-methylpropanoyl)transferase] S-(3-methylbutanoyl)dihydrolipoyllysine (R04097, EC 2.3.1.168). Catalysed by 2-oxoisovalerate dehydrogenase E2 component (dihydrolipoyl transacylase): TRV_02703.
4. Enzyme N6-(dihydrolipoyl)lysine <=> Enzyme N6-(lipoyl)lysine. Reaction R07618. No gene is listed for this step.
5. From the product of step 3: 3-Methylbutanoyl-CoA <=> 3-Methylcrotonyl-CoA. 3-Methylbutanoyl-CoA + FAD <=> 3-Methylcrotonyl-CoA + FADH2 (R04095, EC 1.3.8.4, 1.3.8.7). Catalysed by acyl-CoA dehydrogenase: TRV_04244, TRV_04856; isovaleryl-CoA dehydrogenase: TRV_08013.
6. 3-Methylcrotonyl-CoA <=> 3-Methylglutaconyl-CoA. ATP + 3-Methylcrotonyl-CoA + HCO3- <=> ADP + Orthophosphate + 3-Methylglutaconyl-CoA (R04138, EC 6.4.1.4). Catalysed by 3-methylcrotonyl-CoA carboxylase alpha subunit: TRV_08015; 3-methylcrotonyl-CoA carboxylase beta subunit: TRV_08012.
7. 3-Methylglutaconyl-CoA <=> (S)-3-Hydroxy-3-methylglutaryl-CoA. (S)-3-Hydroxy-3-methylglutaryl-CoA <=> 3-Methylglutaconyl-CoA + H2O (R02085, EC 4.2.1.18). Catalysed by methylglutaconyl-CoA hydratase: TRV_07740.
8. (S)-3-Hydroxy-3-methylglutaryl-CoA <=> Acetoacetate. (S)-3-Hydroxy-3-methylglutaryl-CoA <=> Acetyl-CoA + Acetoacetate (R01360, EC 4.1.3.4). Catalysed by hydroxymethylglutaryl-CoA lyase: TRV_06573.

## Photorespiration (module M00532, partly present)
1. D-Ribulose 1,5-bisphosphate <=> 2-Phosphoglycolate + 3-Phospho-D-glycerate. Reaction R03140. No gene is listed for this step.
2. 2-Phosphoglycolate <=> Glycolate. 2-Phosphoglycolate + H2O <=> Glycolate + Orthophosphate (R01334, EC 3.1.3.18). Catalysed by phosphoglycolate phosphatase: TRV_05366.
3. Glycolate + Oxygen <=> Glyoxylate + Hydrogen peroxide. Reaction R00475. No gene is listed for this step.
4. Hydrogen peroxide => Oxygen. 2 Hydrogen peroxide <=> Oxygen + 2 H2O (R00009, EC 1.11.1.6). Catalysed by catalase: TRV_01859, TRV_05583, TRV_06204, TRV_06979.
5. From the product of step 3: Glyoxylate + L-Glutamate <=> 2-Oxoglutarate + Glycine. Glycine + 2-Oxoglutarate <=> Glyoxylate + L-Glutamate (R00372, EC 2.6.1.44). Catalysed by alanine-glyoxylate transaminase / serine-glyoxylate transaminase / serine-pyruvate transaminase: TRV_04343.
* Alternative to step 5: Glyoxylate <=> Glycine. L-Alanine + Glyoxylate <=> Pyruvate + Glycine (R00369, EC 2.6.1.44). Catalysed by alanine-glyoxylate transaminase / serine-glyoxylate transaminase / serine-pyruvate transaminase: TRV_04343.
6. Glycine <=> L-Serine. Reaction R00945 (TRV_03260, TRV_07265), as in step 1 of module M00141.
7. L-Serine + Glyoxylate <=> Hydroxypyruvate + Glycine (R00588, EC 2.6.1.45). Catalysed by alanine-glyoxylate transaminase / serine-glyoxylate transaminase / serine-pyruvate transaminase: TRV_04343.
8. Hydroxypyruvate <=> D-Glycerate. D-Glycerate + NAD+ <=> Hydroxypyruvate + NADH + H+ (R01388, EC 1.1.1.26). Catalysed by glyoxylate reductase: TRV_04646, TRV_06440.
9. D-Glycerate <=> 3-Phospho-D-glycerate. ATP + D-Glycerate <=> ADP + 3-Phospho-D-glycerate (R01514, EC 2.7.1.31). Catalysed by D-glycerate 3-kinase: TRV_00993.
10. From the product of step 7: Glycine <=> Ammonia. Glycine + Tetrahydrofolate + NAD+ <=> 5,10-Methylenetetrahydrofolate + Ammonia + CO2 + NADH + H+ (R01221, EC 1.4.1.27). Catalysed by glycine cleavage system P protein (glycine dehydrogenase): TRV_07553; glycine cleavage system T protein (aminomethyltransferase): TRV_04948; glycine cleavage system H protein: TRV_07056.

## Methionine salvage pathway (module M00034, partly present)
1. L-Methionine <=> S-Adenosyl-L-methionine. Reaction R00177 (TRV_08007), as in step 1 of module M00035.
2. S-Adenosyl-L-methionine <=> S-Adenosylmethioninamine. S-Adenosyl-L-methionine + H+ <=> S-Adenosylmethioninamine + CO2 (R00178, EC 4.1.1.50). Catalysed by S-adenosylmethionine decarboxylase: TRV_05468.
3. S-Adenosylmethioninamine <=> 5'-Methylthioadenosine. S-Adenosylmethioninamine + Putrescine <=> 5'-Methylthioadenosine + Spermidine (R01920, EC 2.5.1.16). Catalysed by spermidine synthase: TRV_01334.
4. 5'-Methylthioadenosine <=> 5-Methylthio-D-ribose. Reaction R01401. No gene is listed for this step.
5. 5-Methylthio-D-ribose <=> S-Methyl-5-thio-D-ribose 1-phosphate. Reaction R04143. No gene is listed for this step.
* Alternative to steps 4-5: 5'-Methylthioadenosine <=> S-Methyl-5-thio-D-ribose 1-phosphate. 5'-Methylthioadenosine + Orthophosphate <=> Adenine + S-Methyl-5-thio-D-ribose 1-phosphate (R01402, EC 2.4.2.28). Catalysed by 5'-methylthioadenosine phosphorylase: TRV_07193.
6. S-Methyl-5-thio-D-ribose 1-phosphate <=> S-Methyl-5-thio-D-ribulose 1-phosphate (R04420, EC 5.3.1.23). Catalysed by methylthioribose-1-phosphate isomerase: TRV_00716.
7. S-Methyl-5-thio-D-ribulose 1-phosphate <=> 2,3-Diketo-5-methylthiopentyl-1-phosphate. S-Methyl-5-thio-D-ribulose 1-phosphate <=> 2,3-Diketo-5-methylthiopentyl-1-phosphate + H2O (R07392, EC 4.2.1.109). Catalysed by methylthioribulose-1-phosphate dehydratase: TRV_01644.
8. 2,3-Diketo-5-methylthiopentyl-1-phosphate <=> 2-Hydroxy-3-keto-5-methylthiopentenyl-1-phosphate. Reaction R07393. No gene is listed for this step.
9. 2-Hydroxy-3-keto-5-methylthiopentenyl-1-phosphate <=> 1,2-Dihydroxy-5-(methylthio)pent-1-en-3-one. Reaction R07394. No gene is listed for this step.
10. 1,2-Dihydroxy-5-(methylthio)pent-1-en-3-one <=> 4-Methylthio-2-oxobutanoic acid. 1,2-Dihydroxy-5-(methylthio)pent-1-en-3-one + Oxygen <=> 4-Methylthio-2-oxobutanoic acid + Formate (R07364, EC 1.13.11.54). Catalysed by 1,2-dihydroxy-3-keto-5-methylthiopentene dioxygenase: TRV_07169.
11. 4-Methylthio-2-oxobutanoic acid => L-Methionine. Reaction R07396 or R12507. No gene is listed for this step.

## Riboflavin biosynthesis, fungi, GTP => riboflavin/FMN/FAD (module M00911, partly present)
1. GTP <=> 2,5-Diamino-6-(5-phospho-D-ribosylamino)pyrimidin-4(3H)-one. GTP + 4 H2O <=> Formate + 2,5-Diamino-6-(5-phospho-D-ribosylamino)pyrimidin-4(3H)-one + 2 Orthophosphate (R00425, EC 3.5.4.25). Catalysed by GTP cyclohydrolase II: TRV_07230.
2. 2,5-Diamino-6-(5-phospho-D-ribosylamino)pyrimidin-4(3H)-one => 2,5-Diamino-6-(5-phospho-D-ribitylamino)pyrimidin-4(3H)-one. 2,5-Diamino-6-(5-phospho-D-ribosylamino)pyrimidin-4(3H)-one + NADH + H+ <=> 2,5-Diamino-6-(5-phospho-D-ribitylamino)pyrimidin-4(3H)-one + NAD+ (R09375, EC 1.1.1.302). Catalysed by 2,5-diamino-6-(ribosylamino)-4(3H)-pyrimidinone 5'-phosphate reductase: TRV_01178. Alternatively: 2,5-Diamino-6-(5-phospho-D-ribosylamino)pyrimidin-4(3H)-one + NADPH + H+ <=> 2,5-Diamino-6-(5-phospho-D-ribitylamino)pyrimidin-4(3H)-one + NADP+ (R09376, EC 1.1.1.302). Catalysed by 2,5-diamino-6-(ribosylamino)-4(3H)-pyrimidinone 5'-phosphate reductase: TRV_01178.
3. 2,5-Diamino-6-(5-phospho-D-ribitylamino)pyrimidin-4(3H)-one <=> 5-Amino-6-(5'-phospho-D-ribitylamino)uracil. Reaction R09377. No gene is listed for this step.
4. 5-Amino-6-(5'-phospho-D-ribitylamino)uracil <=> 5-Amino-6-(1-D-ribitylamino)uracil. Reaction R07280. No gene is listed for this step.
5. New starting compound: D-Ribulose 5-phosphate <=> L-3,4-Dihydroxybutan-2-one 4-phosphate. D-Ribulose 5-phosphate <=> L-3,4-Dihydroxybutan-2-one 4-phosphate + Formate (R07281, EC 4.1.99.12). Catalysed by 3,4-dihydroxy 2-butanone 4-phosphate synthase: TRV_03989.
6. 5-Amino-6-(1-D-ribitylamino)uracil + L-3,4-Dihydroxybutan-2-one 4-phosphate <=> 6,7-Dimethyl-8-(D-ribityl)lumazine. 5-Amino-6-(1-D-ribitylamino)uracil + L-3,4-Dihydroxybutan-2-one 4-phosphate <=> 6,7-Dimethyl-8-(D-ribityl)lumazine + 2 H2O + Orthophosphate (R04457, EC 2.5.1.78). Catalysed by 6,7-dimethyl-8-ribityllumazine synthase: TRV_06466.
7. 6,7-Dimethyl-8-(D-ribityl)lumazine <=> Riboflavin. 2 6,7-Dimethyl-8-(D-ribityl)lumazine <=> Riboflavin + 5-Amino-6-(1-D-ribitylamino)uracil (R00066, EC 2.5.1.9). Catalysed by riboflavin synthase: TRV_03844.
8. Riboflavin <=> FMN. ATP + Riboflavin <=> ADP + FMN (R00549, EC 2.7.1.26). Catalysed by riboflavin kinase: TRV_01443.
9. FMN <=> FAD. ATP + FMN <=> Diphosphate + FAD (R00161, EC 2.7.7.2). Catalysed by FAD synthetase: TRV_01407.

## Adenine ribonucleotide degradation, AMP => Urate (module M00958, partly present)
1. AMP <=> IMP. AMP + H2O <=> IMP + Ammonia (R00181, EC 3.5.4.6). Catalysed by AMP deaminase: TRV_01132.
2. IMP <=> Inosine. IMP + H2O <=> Inosine + Orthophosphate (R01126, EC 3.1.3.99, 3.1.3.-). Catalysed by IMP and pyridine-specific 5'-nucleotidase: TRV_06351.
3. From the substrate of step 1: AMP <=> Adenosine. Reaction R00183. No gene is listed for this step.
4. Adenosine <=> Inosine. Adenosine + H2O <=> Inosine + Ammonia (R01560, EC 3.5.4.4). Catalysed by adenosine deaminase CECR1: TRV_00503, TRV_06212.
5. Inosine <=> Hypoxanthine. Reaction R01863. No gene is listed for this step.
6. Hypoxanthine <=> Xanthine. Hypoxanthine + NAD+ + H2O <=> Xanthine + NADH + H+ (R01768, EC 1.17.1.4). Catalysed by xanthine dehydrogenase/oxidase: TRV_04973. Alternatively: Hypoxanthine + Oxygen + H2O <=> Xanthine + Hydrogen peroxide (R01769, EC 1.17.3.2). Catalysed by xanthine dehydrogenase/oxidase: TRV_04973.
7. Xanthine <=> Urate. Xanthine + NAD+ + H2O <=> Urate + NADH + H+ (R02103, EC 1.17.1.4). Catalysed by xanthine dehydrogenase/oxidase: TRV_04973. Alternatively: Xanthine + H2O + Oxygen <=> Urate + Hydrogen peroxide (R02107, EC 1.17.3.2). Catalysed by xanthine dehydrogenase/oxidase: TRV_04973.

## Purine degradation, xanthine => urea (module M00546, partly present)
1. Xanthine <=> Urate. Reaction R02103 (TRV_04973), as in step 7 of module M00958. Alternatively: Reaction R02107 (TRV_04973), as in step 7 of module M00958.
2. Urate <=> 5-Hydroxyisourate. Urate + Oxygen + H2O <=> 5-Hydroxyisourate + Hydrogen peroxide (R02106, EC 1.7.3.3). Catalysed by urate oxidase: TRV_04465.
3. 5-Hydroxyisourate <=> 5-Hydroxy-2-oxo-4-ureido-2,5-dihydro-1H-imidazole-5-carboxylate. 5-Hydroxyisourate + H2O <=> 5-Hydroxy-2-oxo-4-ureido-2,5-dihydro-1H-imidazole-5-carboxylate (R06601, EC 3.5.2.17). Catalysed by 5-hydroxyisourate hydrolase: TRV_05878.
4. 5-Hydroxy-2-oxo-4-ureido-2,5-dihydro-1H-imidazole-5-carboxylate <=> (S)-Allantoin. Reaction R06604. No gene is listed for this step.
5. (S)-Allantoin <=> Allantoate. (S)-Allantoin + H2O <=> Allantoate (R02425, EC 3.5.2.5). Catalysed by allantoinase: TRV_03274.
6. Allantoate <=> Urea. Allantoate + H2O <=> (S)-Ureidoglycolate + Urea (R02422, EC 3.5.3.4). Catalysed by allantoicase: TRV_02918.

## Siroheme biosynthesis, glutamyl-tRNA => siroheme (module M00846, partly present)
1. L-Glutamyl-tRNA(Glu) <=> (S)-4-Amino-5-oxopentanoate. Reaction R04109. No gene is listed for this step.
2. (S)-4-Amino-5-oxopentanoate <=> 5-Aminolevulinate. Reaction R02272. No gene is listed for this step.
3. 5-Aminolevulinate <=> Porphobilinogen. Reaction R00036 (TRV_05769), as in step 2 of module M00868.
4. Porphobilinogen <=> Hydroxymethylbilane. Reaction R00084 (TRV_03188), as in step 3 of module M00868.
5. Hydroxymethylbilane <=> Uroporphyrinogen III. Reaction R03165 (TRV_07104), as in step 4 of module M00868.
6. Uroporphyrinogen III <=> Precorrin 2. 2 S-Adenosyl-L-methionine + Uroporphyrinogen III <=> 2 S-Adenosyl-L-homocysteine + Precorrin 2 (R03194, EC 2.1.1.107). Catalysed by uroporphyrin-III C-methyltransferase: TRV_02001.
7. Precorrin 2 <=> Sirohydrochlorin. Precorrin 2 + NAD+ <=> Sirohydrochlorin + NADH + H+ (R03947, EC 1.3.1.76). Catalysed by precorrin-2 dehydrogenase / sirohydrochlorin ferrochelatase: TRV_05014.
8. Sirohydrochlorin <=> Siroheme. Siroheme + 2 H+ <=> Fe2+ + Sirohydrochlorin (R02864, EC 4.99.1.4). Catalysed by precorrin-2 dehydrogenase / sirohydrochlorin ferrochelatase: TRV_05014.

## Heme biosynthesis, bacteria, glutamyl-tRNA => coproporphyrin III => heme (module M00926, partly present)
1. L-Glutamyl-tRNA(Glu) <=> (S)-4-Amino-5-oxopentanoate. Reaction R04109. No gene is listed for this step.
2. (S)-4-Amino-5-oxopentanoate <=> 5-Aminolevulinate. Reaction R02272. No gene is listed for this step.
